One subsystem of Path2Models BMID000000142844, a genome-scale metabolic model of Escherichia coli Xuzhou21: 33 reactions and 20 genes.
The model assigns no subsystems; reactions are grouped by the KEGG pathway of their KEGG reaction, so a group may be only a fragment of its pathway. Arrows are two-way because the pipeline did not curate directions.

- H2O + D-glyceraldehyde 3-phosphate + L-tryptophan zwitterion ⇌ L-serine + (1S,2R)-1-C-(indol-3-yl)glycerol 3-phosphate(2-) in the intracellular. L-serine hydro-lyase [adding 1-C-(indol-3-yl)glycerol 3-phosphate; L-tryptophan and glyceraldehyde-3-phosphate-forming] (EC 4.2.1.20), encoded by CDCO157_1752 or CDCO157_1753. KEGG R02722.
- indole + D-glyceraldehyde 3-phosphate ⇌ (1S,2R)-1-C-(indol-3-yl)glycerol 3-phosphate(2-) in the intracellular. (1S,2R)-1-C-(indol-3-yl)glycerol 3-phosphate D-glyceraldehyde-3-phosphate-lyase (EC 4.1.2.8, 4.2.1.20), encoded by CDCO157_1752. KEGG R02340.
- H(+) + 1-(2-carboxylatophenylamino)-1-deoxy-D-ribulose 5-phosphate(3-) ⇌ CO(2) + H2O + (1S,2R)-1-C-(indol-3-yl)glycerol 3-phosphate(2-) in the intracellular. 1-(2-Carboxyphenylamino)-1-deoxy-D-ribulose-5-phosphate carboxy-lyase(cyclizing) (EC 4.1.1.48), encoded by CDCO157_1754. KEGG R03508.
- H(+) + prephenate ⇌ CO(2) + H2O + keto-phenylpyruvate in the intracellular. prephenate hydro-lyase (decarboxylating; phenylpyruvate-forming) (EC 1.3.1.12, 4.2.1.51, 4.2.1.91), encoded by CDCO157_3228. KEGG R01373.
- H(+) + L-arogenate(1-) ⇌ CO(2) + H2O + L-phenylalanine in the intracellular. L-arogenate hydro-lyase (decarboxylating; L-phenylalanine-forming) (EC 4.2.1.51, 4.2.1.91), encoded by CDCO157_3228. KEGG R00691.
- prephenate + NAD(+) ⇌ NADH(2-) + CO(2) + 3-(4-hydroxyphenyl)pyruvate in the intracellular. Prephenate:NAD+ oxidoreductase(decarboxylating) (EC 1.3.1.12, 1.3.1.43, 1.3.1.52), encoded by CDCO157_3229. KEGG R01728.
- 2-oxoglutarate + L-tyrosine zwitterion ⇌ 3-(4-hydroxyphenyl)pyruvate + L-glutamate in the intracellular. L-tyrosine:2-oxoglutarate aminotransferase (EC 2.6.1.1, 2.6.1.5, 2.6.1.57, 2.6.1.9), encoded by CDCO157_2604 or CDCO157_4719. KEGG R00734.
- CO(2) + 3-(4-hydroxyphenyl)pyruvate + NADPH ⇌ NADP(+) + prephenate in the intracellular. Prephenate:NADP+ oxidoreductase(decarboxylating) (EC 1.3.1.13, 1.3.1.43), encoded by CDCO157_3229. KEGG R01730.
- H(+) + NADPH + 3-Dehydroshikimate ⇌ NADP(+) + shikimate in the intracellular. Shikimate:NADP+ 3-oxidoreductase (EC 1.1.1.25, 1.1.1.282), encoded by CDCO157_2233 or CDCO157_3885. KEGG R02413.
- H(+) + (-)-3-dehydroquinate + NADPH ⇌ (-)-quinate + NADP(+) in the intracellular. L-quinate:NADP+ 3-oxidoreductase (EC 1.1.1.282), encoded by CDCO157_2233. KEGG R06846.
- H(+) + NADH(2-) + (-)-3-dehydroquinate ⇌ (-)-quinate + NAD(+) in the intracellular. L-quinate:NAD+ 3-oxidoreductase (EC 1.1.1.24, 1.1.1.282), encoded by CDCO157_2233. KEGG R01872.
- H(+) + NADH(2-) + 3-Dehydroshikimate ⇌ shikimate + NAD(+) in the intracellular. shikimate:NAD+ 3-oxidoreductase (EC 1.1.1.-, 1.1.1.25, 1.1.1.282), encoded by CDCO157_2233 or CDCO157_3885. KEGG R06847.
- H2O + NAD(+) + L-phenylalanine ⇌ H(+) + NADH(2-) + NH4(+) + keto-phenylpyruvate in the intracellular. L-phenylalanine:NAD+ oxidoreductase (deaminating) (EC 1.4.1.20, 1.4.1.9), encoded by CDCO157_2604 or CDCO157_4719. KEGG R00688.
- H(+) + anthranilate + H2O + pyruvate ⇌ NH4(+) + chorismate(2-) in the intracellular. chorismate pyruvate-lyase (amino-accepting; anthranilate-forming) (EC 4.1.3.27), encoded by CDCO157_1755 or CDCO157_1756. KEGG R00985.
- chorismate(2-) + phosphate ⇌ 5-O-(1-carboxylatovinyl)-3-phosphonatoshikimate in the intracellular. 5-O-(1-Carboxyvinyl)-3-phosphoshikimate phosphate-lyase (chorismate-forming) (EC 4.2.3.5), encoded by CDCO157_2978. KEGG R01714.
- 3-phosphoshikimate + phosphoenolpyruvate ⇌ 5-O-(1-carboxylatovinyl)-3-phosphonatoshikimate + phosphate in the intracellular. Phosphoenolpyruvate:3-phosphoshikimate 5-O-(1-carboxyvinyl)-transferase (EC 2.5.1.19), encoded by CDCO157_0967. KEGG R03460.
- H(+) + anthranilate + pyruvate + L-glutamate ⇌ chorismate(2-) + L-glutamine zwitterion in the intracellular. Chorismate pyruvate-lyase (amino-accepting) (EC 4.1.3.27), encoded by CDCO157_1755 or CDCO157_1756. KEGG R00986.
- chorismate(2-) ⇌ prephenate in the intracellular. Chorismate pyruvatemutase (EC 5.4.99.5), encoded by CDCO157_3228 or CDCO157_3229. KEGG R01715.
- oxaloacetate + L-arogenate(1-) ⇌ L-aspartate(1-) + prephenate in the intracellular. L-arogenate:2-oxoglutarate aminotransferase (EC 2.6.1.57, 2.6.1.78), encoded by CDCO157_4719. KEGG R01731.
- 2-oxoglutarate + L-arogenate(1-) ⇌ prephenate + L-glutamate in the intracellular. L-arogenate:2-oxoglutarate aminotransferase (EC 2.6.1.79), encoded by CDCO157_4719. KEGG R07276.
- 2-oxoglutarate + L-phenylalanine ⇌ keto-phenylpyruvate + L-glutamate in the intracellular. L-Phenylalanine:2-oxoglutarate aminotransferase (EC 2.6.1.1, 2.6.1.24, 2.6.1.42, 2.6.1.5, 2.6.1.57, 2.6.1.58, 2.6.1.60, 2.6.1.7, 2.6.1.9), encoded by CDCO157_4719 or CDCO157_2604. KEGG R00694.
- H2O + dioxygen + L-phenylalanine ⇌ NH4(+) + keto-phenylpyruvate + hydrogen peroxide in the intracellular. L-Phenylalanine:oxygen oxidoreductase (deaminating) (EC 1.4.3.2), encoded by CDCO157_2604 or CDCO157_4719. KEGG R00689.
- H(+) + H2O + dioxygen + L-tyrosine zwitterion ⇌ H(+) + NH4(+) + 3-(4-hydroxyphenyl)pyruvate + hydrogen peroxide in the intracellular. L-Tyrosine:oxygen oxidoreductase (deaminating) (EC 1.4.3.2), encoded by CDCO157_2604 or CDCO157_4719. KEGG R00729.
- pyruvate + L-tyrosine zwitterion ⇌ 3-(4-hydroxyphenyl)pyruvate + L-alanine zwitterion in the intracellular. L-tyrosine:pyruvate aminotransferase (EC 2.6.1.58), encoded by CDCO157_2604 or CDCO157_4719. KEGG R09254.
- pyruvate + L-phenylalanine ⇌ keto-phenylpyruvate + L-alanine zwitterion in the intracellular. L-phenylalanine:pyruvate aminotransferase (EC 2.6.1.58), encoded by CDCO157_2604 or CDCO157_4719. KEGG R00692.
- H(+) + 3-phosphoshikimate + ADP ⇌ ATP + shikimate in the intracellular. ATP:shikimate 3-phosphotransferase (EC 2.7.1.71), encoded by CDCO157_0426 or CDCO157_3973. KEGG R02412.
- 3-Dehydroshikimate + pyrroloquinoline quinol(3-) ⇌ pyrroloquinoline quinone + shikimate in the intracellular. Shikimate:pyrroloquinoline-quinone 3-oxidoreductase (EC 1.1.5.8, 1.1.99.25), encoded by CDCO157_2233 or CDCO157_3885. KEGG R02415.
- H2O + L-tryptophan zwitterion ⇌ indole + L-serine in the intracellular. L-serine hydro-lyase (adding indole; L-tryptophan-forming) (EC 4.2.1.122, 4.2.1.20), encoded by CDCO157_1753 or CDCO157_1752. KEGG R00674.
- H2O + D-erythrose 4-phosphate(2-) + phosphoenolpyruvate ⇌ 7-phospho-2-dehydro-3-deoxy-D-arabino-heptonate + phosphate in the intracellular. Phosphoenolpyruvate:D-erythrose-4-phosphate C-(1-carboxyvinyl)transferase (phosphate hydrolysing, 2-carboxy-2-oxoethyl-forming) (EC 2.5.1.54, 4.1.2.15), encoded by CDCO157_0762 or CDCO157_2245 or CDCO157_3230. KEGG R01826.
- (-)-3-dehydroquinate + phosphate ⇌ 7-phospho-2-dehydro-3-deoxy-D-arabino-heptonate in the intracellular. 2-Dehydro-3-deoxy-D-arabino-heptonate 7-phosphate phosphate-lyase (cyclyzing) (EC 4.2.3.4, 4.6.1.3), encoded by CDCO157_3972. KEGG R03083.
- anthranilate + 5-phosphoribosyl diphosphate ⇌ diphosphate(3-) + N-(5-phosphonato-beta-D-ribosyl)anthranilate in the intracellular. N-(5-Phospho-D-ribosyl)anthranilate:pyrophosphate phosphoribosyl-transferase (EC 2.4.2.18), encoded by CDCO157_1755. KEGG R01073.
- N-(5-phosphonato-beta-D-ribosyl)anthranilate ⇌ 1-(2-carboxylatophenylamino)-1-deoxy-D-ribulose 5-phosphate(3-) in the intracellular. N-(5-Phospho-beta-D-ribosyl)anthranilate ketol-isomerase (EC 5.3.1.24), encoded by CDCO157_1754. KEGG R03509.
- H2O + 3-Dehydroshikimate ⇌ (-)-3-dehydroquinate in the intracellular. 3-Dehydroquinate hydro-lyase (EC 4.2.1.10), encoded by CDCO157_2234. KEGG R03084.

Genes: CDCO157_1752, CDCO157_1753, CDCO157_2604, CDCO157_4719, CDCO157_0762, CDCO157_2245, CDCO157_3230, CDCO157_2233, CDCO157_3885, CDCO157_2978, CDCO157_1754, CDCO157_1755, CDCO157_1756, CDCO157_3228, CDCO157_3229, CDCO157_0967, CDCO157_0426, CDCO157_3973, CDCO157_2234, CDCO157_3972

Subsystem: Phenylalanine, tyrosine and tryptophan biosynthesis